Cardiolipin Biosynthesis CL(22:5(7Z,10Z,13Z,16Z,19Z)/20:2(11Z,14Z)/20:3(11Z,14Z,17Z)/18:1(9Z)) (SMP0247665)

Organism: Homo sapiens
Category: Metabolite Pathway / Metabolic

Summary
Cardiolipin (CL) is an important component of the inner mitochondrial membrane where it constitutes about 20% of the total lipid composition. It is essential for the optimal function of numerous enzymes that are involved in mitochondrial energy metabolism (Wikipedia). Cardiolipin biosynthesis occurs mainly in the mitochondria, but there also exists an alternative synthesis route for CDP-diacylglycerol that takes place in the endoplasmic reticulum. This second route may supplement this pathway. All membrane-localized enzymes are coloured dark green in the image. First, dihydroxyacetone phosphate (or glycerone phosphate) from glycolysis is used by the cytosolic enzyme glycerol-3-phosphate dehydrogenase [NAD(+)] to synthesize sn-glycerol 3-phosphate. Second, the mitochondrial outer membrane enzyme glycerol-3-phosphate acyltransferase esterifies an acyl-group to the sn-1 position of sn-glycerol 3-phosphate to form 1-acyl-sn-glycerol 3-phosphate (lysophosphatidic acid or LPA). Third, the enzyme 1-acyl-sn-glycerol-3-phosphate acyltransferase converts LPA into phosphatidic acid (PA or 1,2-diacyl-sn-glycerol 3-phosphate) by esterifying an acyl-group to the sn-2 position of the glycerol backbone. PA is then transferred to the inner mitochondrial membrane to continue cardiolipin synthesis. Fourth, magnesium-dependent phosphatidate cytidylyltransferase catalyzes the conversion of PA into CDP-diacylglycerol. Fifth, CDP-diacylglycerol--glycerol-3-phosphate 3-phosphatidyltransferase synthesizes phosphatidylglycerophosphate (PGP). Sixth, phosphatidylglycerophosphatase and protein-tyrosine phosphatase dephosphorylates PGP to form phosphatidylglycerol (PG). Last, cardiolipin synthase catalyzes the synthesis of cardiolipin by transferring a phosphatidyl group from a second CDP-diacylglycerol to PG. It requires a divalent metal cation cofactor.

Reactions among these elements
1. Dihydroxyacetone phosphate + NADH => Glycerol 3-phosphate + NAD; catalyst: Glycerol-3-phosphate dehydrogenase [NAD(+)], cytoplasmic (GPD1)
2. Clupanodonoyl-CoA + Glycerol 3-phosphate => Coenzyme A + LysoPA(22:5(7Z,10Z,13Z,16Z,19Z)/0:0); catalyst: Glycerol-3-phosphate acyltransferase (GPAM)

Proteins
Glycerol-3-phosphate dehydrogenase [NAD(+)], cytoplasmic (GPD1, P21695); 1-Acyl-sn-glycerol-3-phosphate acyltransferase epsilon (AGPAT5, Q9NUQ2); Phosphatidate cytidylyltransferase 2 (CDS2, O95674); CDP-diacylglycerol--glycerol-3-phosphate 3-phosphatidyltransferase, mitochondrial (PGS1, Q32NB8); Phosphatidylglycerophosphatase and protein-tyrosine phosphatase 1 (PTPMT1, Q8WUK0); Cardiolipin synthase (CRLS1, Q9UJA2); Glycerol-3-phosphate acyltransferase

Genes in the diagram
GPAM

Metabolites
Clupanodonoyl-CoA; Coenzyme A; Cytidine monophosphate; Cytidine triphosphate; Dihydroxyacetone phosphate; Eicosadienoyl-CoA; Glycerol 3-phosphate; Hydrogen Ion; LysoPA(22:5(7Z,10Z,13Z,16Z,19Z)/0:0); NAD; NADH; PA(22:5(7Z,10Z,13Z,16Z,19Z)/20:2(11Z,14Z)); PG(16:0/16:0); Phosphate; Pyrophosphate; Water

References
PMID 16678169, PMID 21173190, PMID 22409430, PMID 18238778, PMID 24549054, PMID 7772607, PMID 14702039, PMID 17974005